Lreu_ca (Lactobacillus_reuteri_MM41A_GEM): Threonine and Lysine Metabolism
Organism: Limosilactobacillus reuteri
10 reactions and 10 genes.
The model file names no subsystems; reactions are grouped by the subsystem or pathway that their identifiers have in BiGG, VMH, KEGG or MetaCyc, so a group may be only a fragment of its pathway.

1. Aspartate-semialdehyde dehydrogenase, EC 1.2.1.11
   L-Aspartate 4-semialdehyde + NADP+ + Phosphate <=> 4-Phospho-L-aspartate + H+ + NADPH  (cytosol)
   Genes: G_MBLCLPDI_00700

2. Aspartate kinase, EC 2.7.2.4
   L-Aspartate + ATP <=> 4-Phospho-L-aspartate + ADP  (cytosol)
   Genes: G_MBLCLPDI_00693

3. L-allo-threonine dehydrogenase, EC 1.1.1.381
   L-Allo-threonine + NADP+ <=> L-2-Amino-3-oxobutanoate + H+ + NADPH  (cytosol)
   Genes: G_MBLCLPDI_00742

4. Dihydrodipicolinate synthase
   L-Aspartate 4-semialdehyde + Pyruvate => 2,3-Dihydrodipicolinate + H+ + 2 H2O  (cytosol)
   Genes: G_MBLCLPDI_00697

5. Dihydrodipicolinate reductase (NADPH), EC 1.3.1.26
   2,3-Dihydrodipicolinate + H+ + NADPH => NADP+ + 2,3,4,5-Tetrahydrodipicolinate  (cytosol)
   Genes: G_MBLCLPDI_00698

6. Tetrahydrodipicolinate succinylase, EC 2.3.1.117
   H2O + Succinyl-CoA + 2,3,4,5-Tetrahydrodipicolinate => CoA + N-Succinyl-2-L-amino-6-oxoheptanedioate  (cytosol)

7. Succinyldiaminopimelate transaminase, EC 2.6.1.17
   2-Oxoglutarate + N-Succinyl-LL-2,6-diaminoheptanedioate <=> L-Glutamate + N-Succinyl-2-L-amino-6-oxoheptanedioate  (cytosol)

8. Succinyl-diaminopimelate desuccinylase, EC 3.5.1.18
   H2O + N-Succinyl-LL-2,6-diaminoheptanedioate => LL-2,6-Diaminoheptanedioate + Succinate  (cytosol)
   Genes: G_MBLCLPDI_00408 or G_MBLCLPDI_01428 or G_MBLCLPDI_01703

9. Diaminopimelate epimerase, EC 5.1.1.7
   LL-2,6-Diaminoheptanedioate <=> Meso-2,6-Diaminoheptanedioate  (cytosol)
   Genes: G_MBLCLPDI_00692

10. Diaminopimelate decarboxylase, EC 4.1.1.20
   Meso-2,6-Diaminoheptanedioate + H+ => CO2 + L-Lysine  (cytosol)
   Genes: G_MBLCLPDI_00694

Genes: G_MBLCLPDI_00700, G_MBLCLPDI_00693, G_MBLCLPDI_00742, G_MBLCLPDI_00694, G_MBLCLPDI_00692, G_MBLCLPDI_00698, G_MBLCLPDI_00697, G_MBLCLPDI_00408, G_MBLCLPDI_01428, G_MBLCLPDI_01703